One subsystem of AGORA2 Staphylococcus aureus subsp aureus VRS6, a genome-scale metabolic model of Staphylococcus aureus subsp aureus VRS6, version 2.01: 3 reactions and 1 gene.

1. salicylate,NADH:oxygen oxidoreductase, EC 1.14.13.1
   4-Hydroxymethylsalicylate + 2 H+ + NADH + O2 → 4-Hydroxymethylcatechol + CO2 + H2O + NAD+  (cytosol)
   Genes: MQK_RS16410
   MetaNetX MNXR74932

2. salicylate,NADH:oxygen oxidoreductase, EC 1.14.13.1
   2 H+ + m-Cresotic acid + NADH + O2 → 4-Methylcatechol + CO2 + H2O + NAD+  (cytosol)
   Genes: MQK_RS16410
   MetaNetX MNXR60327

3. salicylate,NADH:oxygen oxidoreductase, EC 1.14.13.1
   3-Methylsalicylate + 2 H+ + NADH + O2 → 3-Methylcatechol + CO2 + H2O + NAD+  (cytosol)
   Genes: MQK_RS16410
   MetaNetX MNXR60320

Subsystem: Naphthalene degradation